Lactobacillus plantarum strain B21 (Tjmoutinho/Lactobacillus): Phosphonate and phosphinate metabolism
Organism: Lactiplantibacillus plantarum
3 reactions and 3 genes.
The model file names no subsystems; reactions are grouped by the subsystem or pathway that their identifiers have in BiGG, VMH, KEGG or MetaCyc, so a group may be only a fragment of its pathway.

1. CTP:ethanolamine-phosphate cytidylyltransferase (rxn02961_c), EC 2.7.7.14
   CTP + Ciliatine <=> PPi + H+ + CMPciliatine  (cytosol)
   Genes: 1590_._144_._peg_._1315

2. (2-Aminoethyl)phosphonate:pyruvate aminotransferase (rxn02900_c), EC 2.6.1.37
   Pyruvate + Ciliatine <=> L-Alanine + Phosphonoacetaldehyde  (cytosol)
   Genes: 1590_._144_._peg_._585

3. 2-Phosphonoacetaldehyde phosphonohydrolase (rxn00537_c), EC 3.11.1.1
   H2O + Phosphonoacetaldehyde => Phosphate + H+ + Acetaldehyde  (cytosol)
   Genes: 1590_._144_._peg_._586